One subsystem of 1260223.3 (emmamglass/Bacterial_Pathogens_GENRE_Database), a genome-scale metabolic model of Chlamydia trachomatis IU888: 8 reactions and 4 genes.
The model file names no subsystems; reactions are grouped by the subsystem or pathway that their identifiers have in BiGG, VMH, KEGG or MetaCyc, so a group may be only a fragment of its pathway.
The model names genes by KEGG entries, such as pca:Pcar_1432. These are probably homologs, not this organism's own genes.

1. NAD diphosphatase, EC 3.6.1.22, 3.6.1.9
   H2O + NAD -> AMP + 2 H+ + Nicotinamide ribonucleotide  (cytosol)
   Genes: pca:Pcar_1432

2. Nicotinamide ribonucleotide phosphohydrolase, EC 3.1.3.5
   Nicotinamide ribonucleotide + H2O <-> N-Ribosylnicotinamide + Phosphate  (cytosol)
   Genes: ctr:CT_218

3. Atp:Nicotinamide-Nucleotide Adenylyltransferase, Nucleus, EC 2.7.7.1, 2.7.7.18
   ATP + Nicotinamide ribonucleotide <-> NAD + PPi  (cytosol)
   Genes: bex:A11Q_2530

4. Nicotinamide D-ribonucleotide phosphoribohydrolase, EC 3.2.2.14, 3.2.2.6
   H2O + Nicotinamide ribonucleotide <-> Nicotinamide + H+ + ribose-5-phosphate  (cytosol)

5. Nicotinate Phosphoribosyltransferase, EC 2.4.2.11
   Nicotinate ribonucleotide + PPi <-> PRPP + Niacin  (cytosol)
   Genes: aaxa:NCTC10138_01451

6. Nicotinate D-ribonucleotide phosphohydrolase, EC 3.1.3.5
   H2O + Nicotinate ribonucleotide -> Nicotinate D-ribonucleoside + Phosphate  (cytosol)
   Genes: ctr:CT_218

7. Atp:Nicotinamide-Nucleotide Adenylyltransferase, Nucleus, EC 2.7.7.1, 2.7.7.18
   ATP + Nicotinate ribonucleotide -> Deamido-NAD + PPi  (cytosol)
   Genes: bex:A11Q_2530

8. Deamino-NAD+ nucleotidohydrolase, EC 3.6.1.22, 3.6.1.9
   H2O + Deamido-NAD <-> AMP + 2 H+ + Nicotinate ribonucleotide  (cytosol)
   Genes: pca:Pcar_1432

Genes: aaxa:NCTC10138_01451, ctr:CT_218, bex:A11Q_2530, pca:Pcar_1432

Subsystem: Nicotinate and nicotinamide metabolism